One subsystem of SRR9205580.asm1 (Gibbons-Lab/2021_microbiome_course_data), a genome-scale metabolic model of an organism or community that the file does not name: 43 reactions and 22 genes.
The model file names no subsystems; reactions are grouped by the subsystem or pathway that their identifiers have in BiGG, VMH, KEGG or MetaCyc, so a group may be only a fragment of its pathway.

1. 3-hydroxyacyl-[acyl-carrier-protein] dehydratase (n-C8:0), EC 2.3.1.-, 2.3.1.85, 2.3.1.86, 4.2.1.58, 4.2.1.59, 4.2.1.61
   (R)-3-Hydroxyoctanoyl-[acyl-carrier protein] => H2O + Trans-Oct-2-enoyl-[acyl-carrier protein]  (cytosol)
   Genes: k141_46_235

2. Enoyl-[acyl-carrier-protein] reductase (NADH) (n-C8:0), EC 2.3.1.-
   H+ + NADH + Trans-Oct-2-enoyl-[acyl-carrier protein] => NAD+ + Octanoyl-ACP (n-C8:0ACP)  (cytosol)
   Genes: k141_34_82

3. Fatty-acyl-ACP hydrolase, EC 3.1.2.21
   H2O + Octanoyl-ACP (n-C8:0ACP) => Acyl carrier protein + H+ + Octanoate (n-C8:0)  (cytosol)

4. Acyl-[acyl-carrier-protein] synthetase  (n-C14:1), EC 6.2.1.20
   Acyl carrier protein + ATP + Tetradecenoate (n-C14:1) => AMP + Diphosphate + Cis-tetradec-7-enoyl-[acyl-carrier protein] (n-C14:1)  (cytosol)
   Genes: k141_34_3 or (k141_34_3 and k141_39_5)

5. Acyl-[acyl-carrier-protein] synthetase  (n-C16:1)
   Acyl carrier protein + ATP + Hexadecenoate (n-C16:1) => AMP + Cis-hexadec-9-enoyl-[acyl-carrier protein] (n-C16:1) + Diphosphate  (cytosol)
   Genes: k141_34_3 or (k141_34_3 and k141_39_5)

6. Acyl-[acyl-carrier-protein] synthetase  (n-C12:0), EC 6.2.1.
   Acyl carrier protein + ATP + Dodecanoate (n-C12:0) => AMP + Dodecanoyl-ACP (n-C12:0ACP) + Diphosphate  (cytosol)
   Genes: k141_34_3 or (k141_34_3 and k141_39_5)

7. Acyl-[acyl-carrier-protein] synthetase  (n-C8:0), EC 6.2.1.
   Acyl carrier protein + ATP + Octanoate (n-C8:0) => AMP + Octanoyl-ACP (n-C8:0ACP) + Diphosphate  (cytosol)
   Genes: k141_34_3 or (k141_34_3 and k141_39_5)

8. Enoyl-[acyl-carrier-protein] reductase (NADPH) (n-C8:0), EC 2.3.1.86
   H+ + NADPH + Trans-Oct-2-enoyl-[acyl-carrier protein] => NADP+ + Octanoyl-ACP (n-C8:0ACP)  (cytosol)
   Genes: k141_34_82

9. D-alanine-D-alanine ligase (reversible), EC 6.3.2.4
   2 D-Alanine + ATP <=> ADP + D-Alanyl-D-alanine + H+ + Phosphate  (cytosol)
   Genes: k141_12_84

10. UDP-N-acetylmuramoyl-L-alanyl-D-glutamyl-meso-2,6-diaminopimeloyl-D-alanyl-D-alanine synthetase, EC 6.3.2.10
   D-Alanyl-D-alanine + ATP + UDP-N-acetylmuramoyl-L-alanyl-D-gamma-glutamyl-meso-2,6-diaminopimelate => ADP + H+ + Phosphate + UDP-N-acetylmuramoyl-L-alanyl-D-glutamyl-meso-2,6-diaminopimeloyl-D-alanyl-D-alanine  (cytosol)
   Genes: k141_12_77

11. Phospho-N-acetylmuramoyl-pentapeptide-transferase (meso-2,6-diaminopimelate), EC 2.7.8.13
   Undecaprenyl phosphate + UDP-N-acetylmuramoyl-L-alanyl-D-glutamyl-meso-2,6-diaminopimeloyl-D-alanyl-D-alanine => Undecaprenyl-diphospho-N-acetylmuramoyl-L-alanyl-D-glutamyl-meso-2,6-diaminopimeloyl-D-alanyl-D-alanine + UMP  (cytosol)
   Genes: k141_12_78

12. UDP-N-acetylglucosamine-N-acetylmuramyl-(pentapeptide)pyrophosphoryl-undecaprenol N-acetylglucosamine transferase, EC 2.4.1.227
   UDP-N-acetyl-D-glucosamine + Undecaprenyl-diphospho-N-acetylmuramoyl-L-alanyl-D-glutamyl-meso-2,6-diaminopimeloyl-D-alanyl-D-alanine => H+ + Undecaprenyl-diphospho-N-acetylmuramoyl-(N-acetylglucosamine)-L-ala-D-glu-meso-2,6-diaminopimeloyl-D-ala-D-ala + UDP  (cytosol)
   Genes: k141_12_82

13. Fatty-acid-CoA ligase (dodecanoate transport via vectoral Co-A coupling)
   ATP [cytosol] + CoA [cytosol] + Dodecanoate (n-C12:0) [periplasm] + H+ [periplasm] => AMP [cytosol] + Dodecanoyl-CoA (n-C12:0CoA) [cytosol] + H+ [cytosol] + Diphosphate [cytosol]
   Genes: k141_34_3

14. Fatty-acid-CoA thioesterase (dodecanoate), EC 3.1.2.2
   Dodecanoyl-CoA (n-C12:0CoA) + H2O => CoA + Dodecanoate (n-C12:0) + H+  (cytosol)

15. Fatty-acid-CoA ligase (tetradecanoate transport via vectoral Co-A coupling)
   ATP [cytosol] + CoA [cytosol] + H+ [periplasm] + Tetradecanoate (n-C14:0) [periplasm] => AMP [cytosol] + H+ [cytosol] + Diphosphate [cytosol] + Tetradecanoyl-CoA (n-C14:0CoA) [cytosol]
   Genes: k141_34_3

16. Fatty-acid-CoA thioesterase (tetradecanoate), EC 3.1.2.2
   H2O + Tetradecanoyl-CoA (n-C14:0CoA) => CoA + H+ + Tetradecanoate (n-C14:0)  (cytosol)

17. Fatty-acid-CoA ligase (tetradecenoate transport via vectoral Co-A coupling)
   ATP [cytosol] + CoA [cytosol] + H+ [periplasm] + Tetradecenoate (n-C14:1) [periplasm] => AMP [cytosol] + H+ [cytosol] + Diphosphate [cytosol] + Tetradecenoyl-CoA (n-C14:1CoA) [cytosol]
   Genes: k141_34_3

18. Fatty-acid-CoA thioesterase (tetradecenoate)
   H2O + Tetradecenoyl-CoA (n-C14:1CoA) => CoA + H+ + Tetradecenoate (n-C14:1)  (cytosol)

19. Fatty-acid-CoA ligase (hexadecanoate transport via vectoral Co-A coupling)
   ATP [cytosol] + CoA [cytosol] + H+ [periplasm] + Hexadecanoate (n-C16:0) [periplasm] => AMP [cytosol] + H+ [cytosol] + Palmitoyl-CoA (n-C16:0CoA) [cytosol] + Diphosphate [cytosol]
   Genes: k141_34_3

20. Fatty-acid-CoA thioesterase (hexadecanoate), EC 3.1.2.2, 3.1.2.22
   H2O + Palmitoyl-CoA (n-C16:0CoA) => CoA + H+ + Hexadecanoate (n-C16:0)  (cytosol)

21. Fatty-acid-CoA ligase (hexadecenoate transport via vectoral Co-A coupling)
   ATP [cytosol] + CoA [cytosol] + H+ [periplasm] + Hexadecenoate (n-C16:1) [periplasm] => AMP [cytosol] + H+ [cytosol] + Hexadecenoyl-CoA (n-C16:1CoA) [cytosol] + Diphosphate [cytosol]
   Genes: k141_34_3

22. Fatty-acid-CoA thioesterase (hexadecenoate)
   H2O + Hexadecenoyl-CoA (n-C16:1CoA) => CoA + H+ + Hexadecenoate (n-C16:1)  (cytosol)

23. Fatty-acid-CoA ligase (octadecanoate transport via vectoral Co-A coupling)
   ATP [cytosol] + CoA [cytosol] + H+ [periplasm] + Octadecanoate (n-C18:0) [periplasm] => AMP [cytosol] + H+ [cytosol] + Diphosphate [cytosol] + Stearoyl-CoA (n-C18:0CoA) [cytosol]
   Genes: k141_34_3

24. Fatty-acid-CoA thioesterase (octadecanoate), EC 3.1.2.2
   H2O + Stearoyl-CoA (n-C18:0CoA) => CoA + H+ + Octadecanoate (n-C18:0)  (cytosol)

25. Fatty-acid-CoA ligase (octadecenoate transport via vectoral Co-A coupling)
   ATP [cytosol] + CoA [cytosol] + H+ [periplasm] + Octadecenoate (n-C18:1) [periplasm] => AMP [cytosol] + H+ [cytosol] + Octadecenoyl-CoA (n-C18:1CoA) [cytosol] + Diphosphate [cytosol]
   Genes: k141_34_3

26. Fatty-acid-CoA thioesterase (octadecenoate)
   H2O + Octadecenoyl-CoA (n-C18:1CoA) => CoA + H+ + Octadecenoate (n-C18:1)  (cytosol)

27. Fatty-acid-CoA ligase (hexanoate transport via vectoral Co-A coupling)
   ATP [cytosol] + CoA [cytosol] + H+ [periplasm] + Hexanoate (n-C6:0) [periplasm] => AMP [cytosol] + H+ [cytosol] + Hexanoyl-CoA (n-C6:0CoA) [cytosol] + Diphosphate [cytosol]
   Genes: k141_34_3

28. Fatty-acid-CoA thioesterase (hexanoate)
   H2O + Hexanoyl-CoA (n-C6:0CoA) => CoA + H+ + Hexanoate (n-C6:0)  (cytosol)

29. Glucosamine-1-phosphate N-acetyltransferase, EC 2.3.1.157, 2.3.1.4
   Acetyl-CoA + D-Glucosamine 1-phosphate => N-Acetyl-D-glucosamine 1-phosphate + CoA + H+  (cytosol)
   Genes: k141_27_30 or k141_28_210

30. UDP-N-acetylglucosamine diphosphorylase, EC 2.7.7.23
   N-Acetyl-D-glucosamine 1-phosphate + H+ + UTP => Diphosphate + UDP-N-acetyl-D-glucosamine  (cytosol)
   Genes: k141_27_30 or k141_28_210

31. UDP-N-acetylglucosamine 1-carboxyvinyltransferase, EC 2.5.1.7
   Phosphoenolpyruvate + UDP-N-acetyl-D-glucosamine => Phosphate + UDP-N-acetyl-3-O-(1-carboxyvinyl)-D-glucosamine  (cytosol)
   Genes: k141_46_254

32. UDP-N-acetylenolpyruvoylglucosamine reductase, EC 1.3.1.98
   H+ + NADPH + UDP-N-acetyl-3-O-(1-carboxyvinyl)-D-glucosamine => NADP+ + UDP-N-acetylmuramate  (cytosol)
   Genes: k141_12_83 or k141_34_260

33. UDP-N-acetylmuramoyl-L-alanine synthetase, EC 6.3.2.8
   L-Alanine + ATP + UDP-N-acetylmuramate => ADP + H+ + Phosphate + UDP-N-acetylmuramoyl-L-alanine  (cytosol)
   Genes: k141_12_105 or k141_12_83

34. UDP-N-acetylmuramoyl-L-alanyl-D-glutamate synthetase, EC 6.3.2.9
   ATP + D-Glutamate + UDP-N-acetylmuramoyl-L-alanine => ADP + H+ + Phosphate + UDP-N-acetylmuramoyl-L-alanyl-D-glutamate  (cytosol)
   Genes: k141_12_79

35. UDP-N-acetylmuramoyl-L-alanyl-D-glutamyl-meso-2,6-diaminopimelate synthetase, EC 6.3.2.13
   Meso-2,6-Diaminoheptanedioate + ATP + UDP-N-acetylmuramoyl-L-alanyl-D-glutamate => ADP + H+ + Phosphate + UDP-N-acetylmuramoyl-L-alanyl-D-gamma-glutamyl-meso-2,6-diaminopimelate  (cytosol)
   Genes: k141_12_76

36. UTP-glucose-1-phosphate uridylyltransferase (irreversible), EC 2.7.7.64, 2.7.7.9
   D-Glucose 1-phosphate + H+ + UTP => Diphosphate + UDPglucose  (cytosol)
   Genes: k141_27_30 or k141_46_234 or k141_46_405

37. Myo-inositol 1-phosphatase, EC 3.1.3.25
   H2O + 1D-myo-Inositol 1-phosphate => Myo-Inositol + Phosphate  (cytosol)
   Genes: k141_17_43

38. Phosphoglucosamine mutase, EC 5.4.2.10
   D-Glucosamine 1-phosphate <=> D-Glucosamine 6-phosphate  (cytosol)
   Genes: k141_40_173

39. Undecaprenyl-diphosphatase
   H2O + Undecaprenyl diphosphate => H+ + Phosphate + Undecaprenyl phosphate  (cytosol)
   Genes: k141_46_260

40. Undecaprenyl-diphosphatase (periplasm)
   H2O + Undecaprenyl diphosphate => H+ + Phosphate + Undecaprenyl phosphate  (extracellular space)
   Genes: k141_46_260

41. Glutamine-fructose-6-phosphate transaminase, EC 2.6.1.16
   D-Fructose 6-phosphate + L-Glutamine => D-Glucosamine 6-phosphate + L-Glutamate  (cytosol)

42. GDP-mannose phyrophosphatase, EC 3.6.1.-, 3.6.1.21
   GDP-D-mannose + H2O => GMP + 2 H+ + D-Mannose 1-phosphate  (cytosol)

43. Mannose-1-phosphate guanylyltransferase (GDP), EC 2.7.7.22
   GDP + H+ + D-Mannose 1-phosphate => GDP-D-mannose + Phosphate  (cytosol)
   Genes: k141_46_234 or k141_7_52

Subsystem: Cell Envelope Biosynthesis